Biotin metabolism in Klebsiella aerogenes
Subsystem of 548.605 (emmamglass/ProbioticsAndWomensHealth), a genome-scale metabolic model of Klebsiella aerogenes. It holds 7 reactions and 12 genes.
The model file names no subsystems; reactions are grouped by the subsystem or pathway that their identifiers have in BiGG, VMH, KEGG or MetaCyc, so a group may be only a fragment of its pathway.
Identifiers like ear:CCG32383 are KEGG genes, often of other species, which seem to stand in for this genome's matching genes.

reaction | equation | compartment | EC | gene rule | PMID
Biotin:CoA ligase (AMP-forming) | BIOT + ATP -> Biotinyl-5-AMP + PPi | cytosol | 6.2.1.11, 6.3.4.10, 6.3.4.11 | ear:CCG32383 | -
Biotinyl-5'-AMP:apo-[carboxylase] ligase (AMP-forming) | Apo-[carboxylase] + Biotinyl-5-AMP <-> Holo-[carboxylase] + AMP + 2 H+ | cytosol | 6.3.4.10, 6.3.4.11, 6.3.4.15 | ear:CCG32383 | -
Pimelyl-[Acyl-Carrier Protein] Methyl Ester Hydrolase | O-[S-(6-methoxycarbonylhexanoyl)pantetheine-4'-phosphoryl]-L-serine(1-) residue + H2O <-> 7-Hydroxy-7-oxoheptanoyl-[acyl-carrier protein] + Methanol | cytosol | 3.1.1.85 | eae:EAE_05320 or gsu:GSU2628 | -
S-Adenosyl-L-Methionine:Malonyl-Coa O-Methyltransferase | S-Adenosyl-L-methionine + Malonyl-CoA <-> Malonyl-CoA methyl ester + S-Adenosyl-homocysteine | cytosol | 2.1.1.197 | abg:Asbog_00230 or eae:EAE_14455 or msx:AU14_12120 or sok:D0B54_02900 | -
6-Carboxyhexanoyl-Coa:L-Alanine C-Carboxyhexanoyltransferase (Decarboxylating) | Pimeloyl-CoA + L-Alanine + H+ <-> 8-Amino-7-oxononanoate + CoA + CO2 | cytosol | 2.3.1.47 | ear:CCG31078 | -
7,8-diaminonanoate transaminase | 8-Amino-7-oxononanoate + S-Adenosyl-L-methionine <-> 7-8-Diaminononanoate + S-Adenosyl-4-methylthio-2-oxobutanoate | cytosol | 2.6.1.62 | eae:EAE_14440 | -
7,8-Diaminononanoate:carbon-dioxide cyclo-ligase | ATP + CO2 + 7-8-Diaminononanoate -> Dethiobiotin + ADP + Phosphate + 3 H+ | cytosol | 6.3.3.3 | eae:EAE_18360 or sgl:SG1466 or eae:EAE_14460 | -

Genes: ear:CCG32383, eae:EAE_05320, gsu:GSU2628, eae:EAE_14440, abg:Asbog_00230, eae:EAE_14455, msx:AU14_12120, sok:D0B54_02900, ear:CCG31078, eae:EAE_18360, sgl:SG1466, eae:EAE_14460